Path2Models BMID000000142045: Citrate cycle (TCA cycle)
Organism: Acidaminococcus intestini (strain RyC-MR95)
21 reactions and 27 genes.
The model assigns no subsystems; reactions are grouped by the KEGG pathway of their KEGG reaction, so a group may be only a fragment of its pathway. Arrows are two-way because the pipeline did not curate directions.

- H(+) + oxalatosuccinate(3-) ⇌ CO(2) + 2-oxoglutarate in the intracellular. oxalosuccinate carboxy-lyase (2-oxoglutarate-forming) (EC 1.1.1.41, 1.1.1.42, 4.1.1.-), encoded by Acin_2087 or Acin_1202.
- 2 H(+) + CO(2) + 2 reduced ferredoxin + succinyl-CoA(5-) ⇌ CoA + 2 oxidized ferredoxin + 2-oxoglutarate in the intracellular. 2-oxoglutarate:ferredoxin oxidoreductase (decarboxylating) (EC 1.2.7.3), encoded by Acin_0620 or Acin_0621 or Acin_0622 or Acin_0623 or Acin_1566 or Acin_1567 or Acin_1568 or Acin_1569 or Acin_2175.
- NAD(+) + isocitrate(3-) ⇌ NADH(2-) + CO(2) + 2-oxoglutarate in the intracellular. Isocitrate:NAD+ oxidoreductase (decarboxylating) (EC 1.1.1.286, 1.1.1.41), encoded by Acin_1202 or Acin_2087.
- 2 H(+) + 2-oxoglutarate + Thiamine diphosphate ⇌ CO(2) + 3-Carboxy-1-hydroxypropyl-ThPP in the intracellular. R00621 (EC 1.2.4.2), encoded by Acin_0620 or Acin_0621 or Acin_0622 or Acin_0623 or Acin_1566 or Acin_1567 or Acin_1568 or Acin_1569 or Acin_2175.
- [Dihydrolipoyllysine-residue succinyltransferase] S-succinyldihydrolipoyllysine + Thiamine diphosphate ⇌ 3-Carboxy-1-hydroxypropyl-ThPP + Enzyme N6-(lipoyl)lysine in the intracellular. R03316 (EC 1.2.4.2), encoded by Acin_0620 or Acin_0621 or Acin_0622 or Acin_0623 or Acin_1566 or Acin_1567 or Acin_1568 or Acin_1569 or Acin_2175.
- H(+) + NADH(2-) + Enzyme N6-(lipoyl)lysine ⇌ dihydrolipoylprotein + NAD(+) in the intracellular. enzyme N6-(dihydrolipoyl)lysine:NAD+ oxidoreductase (EC 1.8.1.4), encoded by Acin_2175 or Acin_0620 or Acin_0621 or Acin_0622 or Acin_0623 or Acin_1566 or Acin_1567 or Acin_1568 or Acin_1569.
- dihydrolipoylprotein + succinyl-CoA(5-) ⇌ CoA + [Dihydrolipoyllysine-residue succinyltransferase] S-succinyldihydrolipoyllysine in the intracellular. succinyl-CoA:enzyme N6-(dihydrolipoyl)lysine S-succinyltransferase (EC 2.3.1.61), encoded by Acin_0620 or Acin_0621 or Acin_0622 or Acin_0623 or Acin_1566 or Acin_1567 or Acin_1568 or Acin_1569 or Acin_2175.
- dihydrolipoylprotein + acetyl-CoA(4-) ⇌ CoA + [Dihydrolipoyllysine-residue acetyltransferase] S-acetyldihydrolipoyllysine in the intracellular. acetyl-CoA:enzyme N6-(dihydrolipoyl)lysine S-acetyltransferase (EC 2.3.1.12), encoded by Acin_2175.
- H(+) + [Dihydrolipoyllysine-residue acetyltransferase] S-acetyldihydrolipoyllysine + Thiamine diphosphate ⇌ 2-Hydroxyethyl-ThPP + Enzyme N6-(lipoyl)lysine in the intracellular. R03270 (EC 1.2.4.1), encoded by Acin_2175.
- H(+) + H(+) + pyruvate + Thiamine diphosphate ⇌ CO(2) + 2-Hydroxyethyl-ThPP in the intracellular. pyruvate:thiamin diphosphate acetaldehydetransferase (decarboxylating) (EC 1.2.4.1, 2.2.1.6, 4.1.1.1), encoded by Acin_0041 or Acin_0108 or Acin_0109 or Acin_2175.
- CO(2) + ADP + phosphoenolpyruvate ⇌ ATP + oxaloacetate in the intracellular. ATP:oxaloacetate carboxy-lyase (transphosphorylating;phosphoenolpyruvate-forming) (EC 4.1.1.49), encoded by Acin_0475.
- pyruvate + ATP + bicarbonate ⇌ H(+) + oxaloacetate + ADP + phosphate in the intracellular. Pyruvate:carbon-dioxide ligase (ADP-forming) (EC 6.4.1.1), encoded by Acin_0904 or Acin_0298 or Acin_0943.
- H(+) + oxaloacetate + GTP ⇌ CO(2) + GDP(2-) + phosphoenolpyruvate in the intracellular. GTP:oxaloacetate carboxy-lyase (adding GTP;phosphoenolpyruvate-forming) (EC 4.1.1.32), encoded by Acin_0475.
- H(+) + CO(2) + reduced ferredoxin + acetyl-CoA(4-) ⇌ CoA + oxidized ferredoxin + pyruvate in the intracellular. pyruvate:ferredoxin 2-oxidoreductase (CoA-acetylating) (EC 1.2.7.-, 1.2.7.1), encoded by Acin_2025 or Acin_2175 or Acin_0057 or Acin_2032.
- H(+) + CO(2) + phosphoenolpyruvate + IDP ⇌ ITP(3-) + oxaloacetate in the intracellular. ITP:oxaloacetate carboxy-lyase (adding ITP; phosphoenolpyruvate-forming) (EC 4.1.1.32, 4.1.1.49), encoded by Acin_0475.
- H2O + acetyl-CoA(4-) + oxaloacetate ⇌ H(+) + CoA + citrate in the intracellular. acetyl-CoA:oxaloacetate C-acetyltransferase (thioester-hydrolysing) (EC 2.3.3.1, 2.3.3.3, 4.1.3.7), encoded by Acin_0571 or Acin_0572 or Acin_0573.
- H2O + cis-aconitate(3-) ⇌ citrate in the intracellular. citrate hydro-lyase (cis-aconitate-forming) (EC 4.2.1.3, 4.2.1.4), encoded by Acin_0596 or Acin_1201.
- CoA + citrate + ATP ⇌ acetyl-CoA(4-) + oxaloacetate + ADP + phosphate in the intracellular. acetyl-CoA:oxaloacetate C-acetyltransferase [(pro-S)-carboxymethyl-forming, ADP-phosphorylating] (EC 2.3.3.8, 4.1.3.6), encoded by Acin_0571 or Acin_0572 or Acin_0573.
- H(+) + oxalatosuccinate(3-) + NADPH ⇌ NADP(+) + isocitrate(3-) in the intracellular. Isocitrate:NADP+ oxidoreductase (EC 1.1.1.42), encoded by Acin_2087 or Acin_1202.
- H2O + cis-aconitate(3-) ⇌ isocitrate(3-) in the intracellular. isocitrate hydro-lyase (cis-aconitate-forming) (EC 4.2.1.3), encoded by Acin_0596 or Acin_1201.
- H2O + fumarate(2-) ⇌ (S)-malate in the intracellular. (S)-malate hydro-lyase (fumarate-forming) (EC 4.2.1.2), encoded by Acin_2402.